One subsystem of Gut microbiome atlas model msp_0052, a genome-scale metabolic model of Blautia sp. CAG:257 (metagenomic species pangenome msp_0052): 19 reactions.
The model file names no subsystems; reactions are grouped by the subsystem or pathway that their identifiers have in BiGG, VMH, KEGG or MetaCyc, so a group may be only a fragment of its pathway.

- ATP + L-Aspartate + H+ <=> ADP + 4-Phospho-L-aspartate in the cytosol. ATP:L-aspartate 4-phosphotransferase (EC 2.7.2.4), no gene assigned.
- NADP + Phosphate + L-Aspartate4-semialdehyde <=> NADPH + 4-Phospho-L-aspartate in the cytosol. L-Aspartate-4-semialdehyde:NADP+ oxidoreductase (phosphorylating) (EC 1.2.1.11), no gene assigned.
- H2O + O2 + Sarcosine => H2O2 + Glycine + Formaldehyde in the cytosol. Sarcosine:oxygen oxidoreductase (demethylating) (EC 1.5.3.1), no gene assigned.
- 2-Oxoglutarate + Glycine <=> L-Glutamate + Glyoxalate in the cytosol. Glycine:2-oxoglutarate aminotransferase (EC 2.6.1.4), no gene assigned.
- 2-Oxoglutarate + phosphoserine <=> L-Glutamate + 3-Phosphonooxypyruvate in the cytosol. 3-Phosphoserine:2-oxoglutarate aminotransferase (EC 2.6.1.52), no gene assigned.
- L-Glutamate + L-Aspartate4-semialdehyde <=> 2-Oxoglutarate + L-2,4-Diaminobutyrate in the cytosol. L-2,4-diaminobutyrate:2-oxoglutarate 4-aminotransferase (EC 2.6.1.76), no gene assigned.
- O2 + 2-Oxoglutarate + Ectoine => CO2 + Succinate + 5-Hydroxyectoine in the cytosol. rxn07840 (EC 1.14.11.-), no gene assigned.
- H+ + L-2,4-Diaminobutyrate => CO2 + 1,3-Propanediamine in the cytosol. L-2,4-diaminobutanoate carboxy-lyase (EC 4.1.1.86), no gene assigned.
- NADH + H+ + 3-Phosphonooxypyruvate => NAD + 3-Phosphoglycerate in the cytosol. 3-Phospho-D-glycerate:NAD+ 2-oxidoreductase (EC 1.1.1.95), no gene assigned.
- Glycine + Acetaldehyde => L-Threonine in the cytosol. L-Threonine acetaldehyde-lyase (EC 4.1.2.5), no gene assigned.
- L-Threonine => NH3 + 2-Oxobutyrate in the cytosol. L-threonine ammonia-lyase (EC 4.3.1.19), no gene assigned.
- H2O + Cystathionine <=> NH3 + L-Cysteine + 2-Oxobutyrate in the cytosol. L-Cystathionine Lysteine-lyase (deaminating) (EC 4.4.1.1), no gene assigned.
- H2O + Glycine + 5-10-Methylenetetrahydrofolate <=> L-Serine + Tetrahydrofolate in the cytosol. 5,10-Methylenetetrahydrofolate:glycine hydroxymethyltransferase (EC 2.1.2.1), no gene assigned.
- L-Serine => NH3 + Pyruvate in the cytosol. L-serine ammonia-lyase (EC 4.2.1.13, 4.3.1.15, 4.3.1.17, 4.3.1.19), no gene assigned.
- L-Serine + Indoleglycerol phosphate => H2O + L-Tryptophan + Glyceraldehyde3-phosphate in the cytosol. L-Serine hydro-lyase (adding indoleglycerol-phosphate) (EC 4.2.1.20), no gene assigned.
- NADH + H+ + L-2-Amino-acetoacetate => NAD + L-Threonine in the cytosol. L-Threonine:NAD+ oxidoreductase (EC 1.1.1.103), no gene assigned.
- ATP + L-Homoserine => ADP + O-Phospho-L-homoserine in the cytosol. ATP:L-homoserine O-phosphotransferase (EC 2.7.1.39), no gene assigned.
- H2O + O-Phospho-L-homoserine => Phosphate + H+ + L-Threonine in the cytosol. O-Phospho-L-homoserine phospho-lyase (adding water) (EC 4.2.3.1, 4.2.99.2), no gene assigned.
- L-Allothreonine => Glycine + Acetaldehyde in the cytosol. L-Allothreonine acetaldehyde-lyase (EC 4.1.2.5), no gene assigned.

Subsystem: Glycine, serine and threonine metabolism